Pathway: Phenylalanine, tyrosine and tryptophan biosynthesis - Thermus thermophilus JL-18
KEGG pathway ttl00400
Organism: Thermus thermophilus JL-18 (Prokaryotes > Bacteria > Deinococcota > Thermus)
Genes are placed on KEGG's reference pathway by orthology. The organism may not use every step.
Class: Metabolism > Amino acid metabolism

[Tryptophan biosynthesis, chorismate => tryptophan (module M00023, complete in this genome)]
Step 1: Chorismate => Anthranilate. Chorismate + Ammonia <=> Anthranilate + Pyruvate + H2O (R00985, EC 4.1.3.27). Catalysed by anthranilate synthase component I: TtJL18_1942; anthranilate synthase component II: TtJL18_1941. Alternatively: Chorismate + L-Glutamine <=> Anthranilate + Pyruvate + L-Glutamate (R00986, EC 4.1.3.27). Catalysed by anthranilate synthase component I: TtJL18_1942; anthranilate synthase component II: TtJL18_1941.
Step 2: Anthranilate <=> N-(5-Phospho-D-ribosyl)anthranilate. N-(5-Phospho-D-ribosyl)anthranilate + Diphosphate <=> Anthranilate + 5-Phospho-alpha-D-ribose 1-diphosphate (R01073, EC 2.4.2.18). Catalysed by anthranilate phosphoribosyltransferase: TtJL18_1940.
Step 3: N-(5-Phospho-D-ribosyl)anthranilate <=> 1-(2-Carboxyphenylamino)-1-deoxy-D-ribulose 5-phosphate (R03509, EC 5.3.1.24). Catalysed by phosphoribosylanthranilate isomerase: TtJL18_1776; phosphoribosyl isomerase A: TtJL18_0893.
Step 4: 1-(2-Carboxyphenylamino)-1-deoxy-D-ribulose 5-phosphate <=> Indoleglycerol phosphate. 1-(2-Carboxyphenylamino)-1-deoxy-D-ribulose 5-phosphate <=> Indoleglycerol phosphate + CO2 + H2O (R03508, EC 4.1.1.48). Catalysed by indole-3-glycerol phosphate synthase: TtJL18_0894.
Step 5: Indoleglycerol phosphate <=> L-Tryptophan. L-Serine + Indoleglycerol phosphate <=> L-Tryptophan + D-Glyceraldehyde 3-phosphate + H2O (R02722, EC 4.2.1.20). Catalysed by tryptophan synthase alpha chain: TtJL18_0965; tryptophan synthase beta chain: TtJL18_0964.

[Shikimate pathway, phosphoenolpyruvate + erythrose-4P => chorismate (module M00022, partly present)]
Step 1: Phosphoenolpyruvate + D-Erythrose 4-phosphate => 2-Dehydro-3-deoxy-D-arabino-heptonate 7-phosphate. Phosphoenolpyruvate + D-Erythrose 4-phosphate + H2O <=> 2-Dehydro-3-deoxy-D-arabino-heptonate 7-phosphate + Orthophosphate (R01826, EC 2.5.1.54). Catalysed by 3-deoxy-7-phosphoheptulonate synthase: TtJL18_1251; 3-deoxy-7-phosphoheptulonate synthase / chorismate mutase: TtJL18_1692.
Step 2: 2-Dehydro-3-deoxy-D-arabino-heptonate 7-phosphate => 3-Dehydroquinate. 2-Dehydro-3-deoxy-D-arabino-heptonate 7-phosphate <=> 3-Dehydroquinate + Orthophosphate (R03083, EC 4.2.3.4). Catalysed by 3-dehydroquinate synthase: TtJL18_0662.
Step 3: 3-Dehydroquinate <=> 3-Dehydroshikimate. 3-Dehydroquinate <=> 3-Dehydroshikimate + H2O (R03084, EC 4.2.1.10). Catalysed by 3-dehydroquinate dehydratase II: TtJL18_0695.
Step 4: 3-Dehydroshikimate <=> Shikimate. Reaction R02413. No gene is listed for this step.
Step 5: Shikimate => Shikimate 3-phosphate. ATP + Shikimate <=> ADP + Shikimate 3-phosphate (R02412, EC 2.7.1.71). Catalysed by shikimate kinase: TtJL18_0663.
Step 6: Shikimate 3-phosphate <=> 5-O-(1-Carboxyvinyl)-3-phosphoshikimate. Phosphoenolpyruvate + Shikimate 3-phosphate <=> Orthophosphate + 5-O-(1-Carboxyvinyl)-3-phosphoshikimate (R03460, EC 2.5.1.19). Catalysed by 3-phosphoshikimate 1-carboxyvinyltransferase: TtJL18_1624.
Step 7: 5-O-(1-Carboxyvinyl)-3-phosphoshikimate => Chorismate. 5-O-(1-Carboxyvinyl)-3-phosphoshikimate <=> Chorismate + Orthophosphate (R01714, EC 4.2.3.5). Catalysed by chorismate synthase: TtJL18_0664, TtJL18_1174.

[Phenylalanine biosynthesis, chorismate => phenylpyruvate => phenylalanine (module M00024, partly present)]
Step 1: Chorismate <=> Prephenate (R01715, EC 5.4.99.5). Catalysed by chorismate mutase: TtJL18_1178; 3-deoxy-7-phosphoheptulonate synthase / chorismate mutase: TtJL18_1692.
Step 2: Prephenate => Phenylpyruvate. Prephenate <=> Phenylpyruvate + H2O + CO2 (R01373, EC 4.2.1.51). Catalysed by prephenate dehydratase: TtJL18_0955.
Step 3: Phenylpyruvate <=> L-Phenylalanine. L-Phenylalanine + 2-Oxoglutarate <=> Phenylpyruvate + L-Glutamate (R00694, EC 2.6.1.1, 2.6.1.9). Catalysed by aspartate aminotransferase: TtJL18_1745; histidinol-phosphate aminotransferase: TtJL18_2234, TtJL18_1652.

[Tyrosine biosynthesis, chorismate => HPP => tyrosine (module M00025, partly present)]
Step 1: Chorismate <=> Prephenate. Reaction R01715 (TtJL18_1178, TtJL18_1692), as in step 1 of module M00024.
Step 2: Prephenate <=> 3-(4-Hydroxyphenyl)pyruvate. Prephenate + NAD+ <=> 3-(4-Hydroxyphenyl)pyruvate + CO2 + NADH + H+ (R01728, EC 1.3.1.12). Catalysed by prephenate dehydrogenase: TtJL18_1252.
Step 3: 3-(4-Hydroxyphenyl)pyruvate <=> L-Tyrosine. L-Tyrosine + 2-Oxoglutarate <=> 3-(4-Hydroxyphenyl)pyruvate + L-Glutamate (R00734, EC 2.6.1.1, 2.6.1.9). Catalysed by aspartate aminotransferase: TtJL18_1745; histidinol-phosphate aminotransferase: TtJL18_2234, TtJL18_1652.

[Further reactions]
* L-Arogenate => L-Phenylalanine. L-Arogenate <=> L-Phenylalanine + H2O + CO2 (R00691, EC 4.2.1.51). Catalysed by prephenate dehydratase: TtJL18_0955.
* 3-Dehydroshikimate => 3,4-Dihydroxybenzoate. 3-Dehydroshikimate <=> 3,4-Dihydroxybenzoate + H2O (R01627, EC 4.2.1.118). Catalysed by 3-dehydroshikimate dehydratase: TtJL18_2445.
* Indoleglycerol phosphate <=> Indole. Indoleglycerol phosphate <=> Indole + D-Glyceraldehyde 3-phosphate (R02340, EC 4.2.1.20). Catalysed by tryptophan synthase alpha chain: TtJL18_0965; tryptophan synthase beta chain: TtJL18_0964.
* Indole => L-Tryptophan. L-Serine + Indole <=> L-Tryptophan + H2O (R00674, EC 4.2.1.20). Catalysed by tryptophan synthase alpha chain: TtJL18_0965; tryptophan synthase beta chain: TtJL18_0964.

[Modules complete in this genome]
* Tryptophan biosynthesis, chorismate => tryptophan (M00023)
